modelSCE_Insulin (edkerk/pcSecYeastSpecies): Reactions with no subsystem (part 132 of 132)
Organism: Saccharomyces cerevisiae S288C
21258 reactions and 874 genes.

21229. r_YPL131W_peptide_translation
   1194 H2O + 597 ATP + 597 GTP + 32 Ala-tRNA(Ala) + 22 Arg-tRNA(Arg) + 4 Asn-tRNA(Asn) + 19 Asp-tRNA(Asp) + Cys-tRNA(Cys) + 12 Gln-tRNA(Gln) + 27 Glu-tRNA(Glu) + 20 Gly-tRNA(Gly) + 6 His-tRNA(His) + 14 Ile-tRNA(Ile) + 23 Leu-tRNA(Leu) + 22 Lys-tRNA(Lys) + 3 Met-tRNA(Met) + 14 Phe-tRNA(Phe) + 10 Pro-tRNA(Pro) + 16 Ser-tRNA(Ser) + 21 Thr-tRNA(Thr) + 2 Trp-tRNA(Trp) + 17 Tyr-tRNA(Tyr) + 13 Val-tRNA(Val) → 1194 H+ + 1194 phosphate + 597 ADP + 597 GDP + 32 tRNA(Ala) + 22 tRNA(Arg) + 4 tRNA(Asn) + 19 tRNA(Asp) + tRNA(Cys) + 12 tRNA(Gln) + 27 tRNA(Glu) + 20 tRNA(Gly) + 6 tRNA(His) + 14 tRNA(Ile) + 23 tRNA(Leu) + 22 tRNA(Lys) + 3 tRNA(Met) + 14 tRNA(Phe) + 10 tRNA(Pro) + 16 tRNA(Ser) + 21 tRNA(Thr) + 2 tRNA(Trp) + 17 tRNA(Tyr) + 13 tRNA(Val) + YPL131W_peptide  (cytoplasm)

21230. r_YPL143W_peptide_translation
   434 H2O + 217 ATP + 217 GTP + 8 Ala-tRNA(Ala) + 11 Arg-tRNA(Arg) + 7 Asn-tRNA(Asn) + Asp-tRNA(Asp) + 3 Gln-tRNA(Gln) + 3 Glu-tRNA(Glu) + 8 Gly-tRNA(Gly) + 3 His-tRNA(His) + 6 Ile-tRNA(Ile) + 6 Leu-tRNA(Leu) + 9 Lys-tRNA(Lys) + 3 Met-tRNA(Met) + 4 Phe-tRNA(Phe) + 4 Pro-tRNA(Pro) + 9 Ser-tRNA(Ser) + 5 Thr-tRNA(Thr) + Trp-tRNA(Trp) + 6 Tyr-tRNA(Tyr) + 11 Val-tRNA(Val) → 434 H+ + 434 phosphate + 217 ADP + 217 GDP + 8 tRNA(Ala) + 11 tRNA(Arg) + 7 tRNA(Asn) + tRNA(Asp) + 3 tRNA(Gln) + 3 tRNA(Glu) + 8 tRNA(Gly) + 3 tRNA(His) + 6 tRNA(Ile) + 6 tRNA(Leu) + 9 tRNA(Lys) + 3 tRNA(Met) + 4 tRNA(Phe) + 4 tRNA(Pro) + 9 tRNA(Ser) + 5 tRNA(Thr) + tRNA(Trp) + 6 tRNA(Tyr) + 11 tRNA(Val) + YPL143W_peptide  (cytoplasm)

21231. r_YPL146C_peptide_translation
   1826 H2O + 913 ATP + 913 GTP + 18 Ala-tRNA(Ala) + 20 Arg-tRNA(Arg) + 27 Asn-tRNA(Asn) + 24 Asp-tRNA(Asp) + Cys-tRNA(Cys) + 15 Gln-tRNA(Gln) + 58 Glu-tRNA(Glu) + 17 Gly-tRNA(Gly) + 12 His-tRNA(His) + 27 Ile-tRNA(Ile) + 37 Leu-tRNA(Leu) + 80 Lys-tRNA(Lys) + 5 Met-tRNA(Met) + 4 Phe-tRNA(Phe) + 12 Pro-tRNA(Pro) + 40 Ser-tRNA(Ser) + 22 Thr-tRNA(Thr) + 5 Trp-tRNA(Trp) + 9 Tyr-tRNA(Tyr) + 23 Val-tRNA(Val) → 1826 H+ + 1826 phosphate + 913 ADP + 913 GDP + 18 tRNA(Ala) + 20 tRNA(Arg) + 27 tRNA(Asn) + 24 tRNA(Asp) + tRNA(Cys) + 15 tRNA(Gln) + 58 tRNA(Glu) + 17 tRNA(Gly) + 12 tRNA(His) + 27 tRNA(Ile) + 37 tRNA(Leu) + 80 tRNA(Lys) + 5 tRNA(Met) + 4 tRNA(Phe) + 12 tRNA(Pro) + 40 tRNA(Ser) + 22 tRNA(Thr) + 5 tRNA(Trp) + 9 tRNA(Tyr) + 23 tRNA(Val) + YPL146C_peptide  (cytoplasm)

21232. r_YPL169C_peptide_translation
   2402 H2O + 1201 ATP + 1201 GTP + 35 Ala-tRNA(Ala) + 22 Arg-tRNA(Arg) + 53 Asn-tRNA(Asn) + 21 Asp-tRNA(Asp) + Cys-tRNA(Cys) + 42 Gln-tRNA(Gln) + 28 Glu-tRNA(Glu) + 26 Gly-tRNA(Gly) + 8 His-tRNA(His) + 34 Ile-tRNA(Ile) + 58 Leu-tRNA(Leu) + 36 Lys-tRNA(Lys) + 22 Met-tRNA(Met) + 28 Phe-tRNA(Phe) + 33 Pro-tRNA(Pro) + 59 Ser-tRNA(Ser) + 35 Thr-tRNA(Thr) + 7 Trp-tRNA(Trp) + 16 Tyr-tRNA(Tyr) + 36 Val-tRNA(Val) → 2402 H+ + 2402 phosphate + 1201 ADP + 1201 GDP + 35 tRNA(Ala) + 22 tRNA(Arg) + 53 tRNA(Asn) + 21 tRNA(Asp) + tRNA(Cys) + 42 tRNA(Gln) + 28 tRNA(Glu) + 26 tRNA(Gly) + 8 tRNA(His) + 34 tRNA(Ile) + 58 tRNA(Leu) + 36 tRNA(Lys) + 22 tRNA(Met) + 28 tRNA(Phe) + 33 tRNA(Pro) + 59 tRNA(Ser) + 35 tRNA(Thr) + 7 tRNA(Trp) + 16 tRNA(Tyr) + 36 tRNA(Val) + YPL169C_peptide  (cytoplasm)

21233. r_YPL198W_peptide_translation
   982 H2O + 491 ATP + 491 GTP + 23 Ala-tRNA(Ala) + 15 Arg-tRNA(Arg) + 14 Asn-tRNA(Asn) + 4 Asp-tRNA(Asp) + 12 Gln-tRNA(Gln) + 16 Glu-tRNA(Glu) + 15 Gly-tRNA(Gly) + 4 His-tRNA(His) + 22 Ile-tRNA(Ile) + 20 Leu-tRNA(Leu) + 29 Lys-tRNA(Lys) + 3 Met-tRNA(Met) + 10 Phe-tRNA(Phe) + 11 Pro-tRNA(Pro) + 11 Ser-tRNA(Ser) + 11 Thr-tRNA(Thr) + 2 Trp-tRNA(Trp) + 10 Tyr-tRNA(Tyr) + 13 Val-tRNA(Val) → 982 H+ + 982 phosphate + 491 ADP + 491 GDP + 23 tRNA(Ala) + 15 tRNA(Arg) + 14 tRNA(Asn) + 4 tRNA(Asp) + 12 tRNA(Gln) + 16 tRNA(Glu) + 15 tRNA(Gly) + 4 tRNA(His) + 22 tRNA(Ile) + 20 tRNA(Leu) + 29 tRNA(Lys) + 3 tRNA(Met) + 10 tRNA(Phe) + 11 tRNA(Pro) + 11 tRNA(Ser) + 11 tRNA(Thr) + 2 tRNA(Trp) + 10 tRNA(Tyr) + 13 tRNA(Val) + YPL198W_peptide  (cytoplasm)

21234. r_YPL211W_peptide_translation
   730 H2O + 365 ATP + 365 GTP + 12 Ala-tRNA(Ala) + 9 Arg-tRNA(Arg) + 7 Asn-tRNA(Asn) + 9 Asp-tRNA(Asp) + Cys-tRNA(Cys) + 4 Gln-tRNA(Gln) + 10 Glu-tRNA(Glu) + 13 Gly-tRNA(Gly) + 7 His-tRNA(His) + 10 Ile-tRNA(Ile) + 17 Leu-tRNA(Leu) + 15 Lys-tRNA(Lys) + 7 Met-tRNA(Met) + 10 Phe-tRNA(Phe) + 8 Pro-tRNA(Pro) + 9 Ser-tRNA(Ser) + 11 Thr-tRNA(Thr) + Trp-tRNA(Trp) + 6 Tyr-tRNA(Tyr) + 16 Val-tRNA(Val) → 730 H+ + 730 phosphate + 365 ADP + 365 GDP + 12 tRNA(Ala) + 9 tRNA(Arg) + 7 tRNA(Asn) + 9 tRNA(Asp) + tRNA(Cys) + 4 tRNA(Gln) + 10 tRNA(Glu) + 13 tRNA(Gly) + 7 tRNA(His) + 10 tRNA(Ile) + 17 tRNA(Leu) + 15 tRNA(Lys) + 7 tRNA(Met) + 10 tRNA(Phe) + 8 tRNA(Pro) + 9 tRNA(Ser) + 11 tRNA(Thr) + tRNA(Trp) + 6 tRNA(Tyr) + 16 tRNA(Val) + YPL211W_peptide  (cytoplasm)

21235. r_YPL217C_peptide_translation
   4738 H2O + 2369 ATP + 2369 GTP + 69 Ala-tRNA(Ala) + 75 Arg-tRNA(Arg) + 51 Asn-tRNA(Asn) + 88 Asp-tRNA(Asp) + 6 Cys-tRNA(Cys) + 41 Gln-tRNA(Gln) + 118 Glu-tRNA(Glu) + 75 Gly-tRNA(Gly) + 23 His-tRNA(His) + 63 Ile-tRNA(Ile) + 82 Leu-tRNA(Leu) + 123 Lys-tRNA(Lys) + 34 Met-tRNA(Met) + 53 Phe-tRNA(Phe) + 54 Pro-tRNA(Pro) + 62 Ser-tRNA(Ser) + 66 Thr-tRNA(Thr) + 11 Trp-tRNA(Trp) + 29 Tyr-tRNA(Tyr) + 61 Val-tRNA(Val) → 4738 H+ + 4738 phosphate + 2369 ADP + 2369 GDP + 69 tRNA(Ala) + 75 tRNA(Arg) + 51 tRNA(Asn) + 88 tRNA(Asp) + 6 tRNA(Cys) + 41 tRNA(Gln) + 118 tRNA(Glu) + 75 tRNA(Gly) + 23 tRNA(His) + 63 tRNA(Ile) + 82 tRNA(Leu) + 123 tRNA(Lys) + 34 tRNA(Met) + 53 tRNA(Phe) + 54 tRNA(Pro) + 62 tRNA(Ser) + 66 tRNA(Thr) + 11 tRNA(Trp) + 29 tRNA(Tyr) + 61 tRNA(Val) + YPL217C_peptide  (cytoplasm)

21236. r_YPL220W_peptide_translation
   874 H2O + 437 ATP + 437 GTP + 9 Ala-tRNA(Ala) + 9 Arg-tRNA(Arg) + 14 Asn-tRNA(Asn) + 12 Asp-tRNA(Asp) + 4 Cys-tRNA(Cys) + 8 Gln-tRNA(Gln) + 9 Glu-tRNA(Glu) + 10 Gly-tRNA(Gly) + 2 His-tRNA(His) + 8 Ile-tRNA(Ile) + 25 Leu-tRNA(Leu) + 28 Lys-tRNA(Lys) + 7 Met-tRNA(Met) + 10 Phe-tRNA(Phe) + 9 Pro-tRNA(Pro) + 19 Ser-tRNA(Ser) + 6 Thr-tRNA(Thr) + Trp-tRNA(Trp) + 5 Tyr-tRNA(Tyr) + 23 Val-tRNA(Val) → 874 H+ + 874 phosphate + 437 ADP + 437 GDP + 9 tRNA(Ala) + 9 tRNA(Arg) + 14 tRNA(Asn) + 12 tRNA(Asp) + 4 tRNA(Cys) + 8 tRNA(Gln) + 9 tRNA(Glu) + 10 tRNA(Gly) + 2 tRNA(His) + 8 tRNA(Ile) + 25 tRNA(Leu) + 28 tRNA(Lys) + 7 tRNA(Met) + 10 tRNA(Phe) + 9 tRNA(Pro) + 19 tRNA(Ser) + 6 tRNA(Thr) + tRNA(Trp) + 5 tRNA(Tyr) + 23 tRNA(Val) + YPL220W_peptide  (cytoplasm)

21237. r_YPL249C_A_peptide_translation
   406 H2O + 203 ATP + 203 GTP + 12 Ala-tRNA(Ala) + 12 Arg-tRNA(Arg) + 5 Asn-tRNA(Asn) + Asp-tRNA(Asp) + Gln-tRNA(Gln) + 5 Glu-tRNA(Glu) + 7 Gly-tRNA(Gly) + His-tRNA(His) + 8 Ile-tRNA(Ile) + 6 Leu-tRNA(Leu) + 14 Lys-tRNA(Lys) + 4 Met-tRNA(Met) + 2 Phe-tRNA(Phe) + 3 Pro-tRNA(Pro) + 7 Ser-tRNA(Ser) + 5 Thr-tRNA(Thr) + 2 Tyr-tRNA(Tyr) + 6 Val-tRNA(Val) → 406 H+ + 406 phosphate + 203 ADP + 203 GDP + 12 tRNA(Ala) + 12 tRNA(Arg) + 5 tRNA(Asn) + tRNA(Asp) + tRNA(Gln) + 5 tRNA(Glu) + 7 tRNA(Gly) + tRNA(His) + 8 tRNA(Ile) + 6 tRNA(Leu) + 14 tRNA(Lys) + 4 tRNA(Met) + 2 tRNA(Phe) + 3 tRNA(Pro) + 7 tRNA(Ser) + 5 tRNA(Thr) + 2 tRNA(Tyr) + 6 tRNA(Val) + YPL249C_A_peptide  (cytoplasm)

21238. r_YPR016C_peptide_translation
   986 H2O + 493 ATP + 493 GTP + 14 Ala-tRNA(Ala) + 13 Arg-tRNA(Arg) + 13 Asn-tRNA(Asn) + 12 Asp-tRNA(Asp) + 4 Cys-tRNA(Cys) + 13 Gln-tRNA(Gln) + 18 Glu-tRNA(Glu) + 20 Gly-tRNA(Gly) + 4 His-tRNA(His) + 16 Ile-tRNA(Ile) + 26 Leu-tRNA(Leu) + 2 Lys-tRNA(Lys) + 4 Met-tRNA(Met) + 6 Phe-tRNA(Phe) + 8 Pro-tRNA(Pro) + 22 Ser-tRNA(Ser) + 20 Thr-tRNA(Thr) + 6 Tyr-tRNA(Tyr) + 25 Val-tRNA(Val) → 986 H+ + 986 phosphate + 493 ADP + 493 GDP + 14 tRNA(Ala) + 13 tRNA(Arg) + 13 tRNA(Asn) + 12 tRNA(Asp) + 4 tRNA(Cys) + 13 tRNA(Gln) + 18 tRNA(Glu) + 20 tRNA(Gly) + 4 tRNA(His) + 16 tRNA(Ile) + 26 tRNA(Leu) + 2 tRNA(Lys) + 4 tRNA(Met) + 6 tRNA(Phe) + 8 tRNA(Pro) + 22 tRNA(Ser) + 20 tRNA(Thr) + 6 tRNA(Tyr) + 25 tRNA(Val) + YPR016C_peptide  (cytoplasm)

21239. r_YPR043W_peptide_translation
   374 H2O + 187 ATP + 187 GTP + 11 Ala-tRNA(Ala) + 10 Arg-tRNA(Arg) + Asp-tRNA(Asp) + 5 Cys-tRNA(Cys) + 3 Gln-tRNA(Gln) + 3 Glu-tRNA(Glu) + 9 Gly-tRNA(Gly) + His-tRNA(His) + 4 Ile-tRNA(Ile) + 3 Leu-tRNA(Leu) + 11 Lys-tRNA(Lys) + 3 Met-tRNA(Met) + Phe-tRNA(Phe) + 6 Ser-tRNA(Ser) + 9 Thr-tRNA(Thr) + Trp-tRNA(Trp) + 4 Tyr-tRNA(Tyr) + 8 Val-tRNA(Val) → 374 H+ + 374 phosphate + 187 ADP + 187 GDP + 11 tRNA(Ala) + 10 tRNA(Arg) + tRNA(Asp) + 5 tRNA(Cys) + 3 tRNA(Gln) + 3 tRNA(Glu) + 9 tRNA(Gly) + tRNA(His) + 4 tRNA(Ile) + 3 tRNA(Leu) + 11 tRNA(Lys) + 3 tRNA(Met) + tRNA(Phe) + 6 tRNA(Ser) + 9 tRNA(Thr) + tRNA(Trp) + 4 tRNA(Tyr) + 8 tRNA(Val) + YPR043W_peptide  (cytoplasm)

21240. r_YPR102C_peptide_translation
   702 H2O + 351 ATP + 351 GTP + 9 Ala-tRNA(Ala) + 16 Arg-tRNA(Arg) + 7 Asn-tRNA(Asn) + 11 Asp-tRNA(Asp) + Cys-tRNA(Cys) + 6 Gln-tRNA(Gln) + 10 Glu-tRNA(Glu) + 15 Gly-tRNA(Gly) + 3 His-tRNA(His) + 10 Ile-tRNA(Ile) + 11 Leu-tRNA(Leu) + 17 Lys-tRNA(Lys) + 5 Met-tRNA(Met) + 7 Phe-tRNA(Phe) + 5 Pro-tRNA(Pro) + 10 Ser-tRNA(Ser) + 11 Thr-tRNA(Thr) + Trp-tRNA(Trp) + 5 Tyr-tRNA(Tyr) + 15 Val-tRNA(Val) → 702 H+ + 702 phosphate + 351 ADP + 351 GDP + 9 tRNA(Ala) + 16 tRNA(Arg) + 7 tRNA(Asn) + 11 tRNA(Asp) + tRNA(Cys) + 6 tRNA(Gln) + 10 tRNA(Glu) + 15 tRNA(Gly) + 3 tRNA(His) + 10 tRNA(Ile) + 11 tRNA(Leu) + 17 tRNA(Lys) + 5 tRNA(Met) + 7 tRNA(Phe) + 5 tRNA(Pro) + 10 tRNA(Ser) + 11 tRNA(Thr) + tRNA(Trp) + 5 tRNA(Tyr) + 15 tRNA(Val) + YPR102C_peptide  (cytoplasm)

21241. r_YPR103W_peptide_translation
   1154 H2O + 577 ATP + 577 GTP + 25 Ala-tRNA(Ala) + 13 Arg-tRNA(Arg) + 12 Asn-tRNA(Asn) + 17 Asp-tRNA(Asp) + 5 Cys-tRNA(Cys) + 13 Gln-tRNA(Gln) + 15 Glu-tRNA(Glu) + 27 Gly-tRNA(Gly) + 7 His-tRNA(His) + 16 Ile-tRNA(Ile) + 23 Leu-tRNA(Leu) + 14 Lys-tRNA(Lys) + 5 Met-tRNA(Met) + 12 Phe-tRNA(Phe) + 8 Pro-tRNA(Pro) + 22 Ser-tRNA(Ser) + 16 Thr-tRNA(Thr) + 6 Trp-tRNA(Trp) + 12 Tyr-tRNA(Tyr) + 20 Val-tRNA(Val) → 1154 H+ + 1154 phosphate + 577 ADP + 577 GDP + 25 tRNA(Ala) + 13 tRNA(Arg) + 12 tRNA(Asn) + 17 tRNA(Asp) + 5 tRNA(Cys) + 13 tRNA(Gln) + 15 tRNA(Glu) + 27 tRNA(Gly) + 7 tRNA(His) + 16 tRNA(Ile) + 23 tRNA(Leu) + 14 tRNA(Lys) + 5 tRNA(Met) + 12 tRNA(Phe) + 8 tRNA(Pro) + 22 tRNA(Ser) + 16 tRNA(Thr) + 6 tRNA(Trp) + 12 tRNA(Tyr) + 20 tRNA(Val) + YPR103W_peptide  (cytoplasm)

21242. r_YPR108W_peptide_translation
   1722 H2O + 861 ATP + 861 GTP + 32 Ala-tRNA(Ala) + 16 Arg-tRNA(Arg) + 23 Asn-tRNA(Asn) + 24 Asp-tRNA(Asp) + 5 Cys-tRNA(Cys) + 16 Gln-tRNA(Gln) + 42 Glu-tRNA(Glu) + 18 Gly-tRNA(Gly) + 4 His-tRNA(His) + 22 Ile-tRNA(Ile) + 50 Leu-tRNA(Leu) + 38 Lys-tRNA(Lys) + 7 Met-tRNA(Met) + 14 Phe-tRNA(Phe) + 8 Pro-tRNA(Pro) + 33 Ser-tRNA(Ser) + 21 Thr-tRNA(Thr) + 3 Trp-tRNA(Trp) + 26 Tyr-tRNA(Tyr) + 28 Val-tRNA(Val) → 1722 H+ + 1722 phosphate + 861 ADP + 861 GDP + 32 tRNA(Ala) + 16 tRNA(Arg) + 23 tRNA(Asn) + 24 tRNA(Asp) + 5 tRNA(Cys) + 16 tRNA(Gln) + 42 tRNA(Glu) + 18 tRNA(Gly) + 4 tRNA(His) + 22 tRNA(Ile) + 50 tRNA(Leu) + 38 tRNA(Lys) + 7 tRNA(Met) + 14 tRNA(Phe) + 8 tRNA(Pro) + 33 tRNA(Ser) + 21 tRNA(Thr) + 3 tRNA(Trp) + 26 tRNA(Tyr) + 28 tRNA(Val) + YPR108W_peptide  (cytoplasm)

21243. r_YPR112C_peptide_translation
   3554 H2O + 1777 ATP + 1777 GTP + 61 Ala-tRNA(Ala) + 54 Arg-tRNA(Arg) + 52 Asn-tRNA(Asn) + 64 Asp-tRNA(Asp) + Cys-tRNA(Cys) + 37 Gln-tRNA(Gln) + 93 Glu-tRNA(Glu) + 45 Gly-tRNA(Gly) + 15 His-tRNA(His) + 38 Ile-tRNA(Ile) + 72 Leu-tRNA(Leu) + 95 Lys-tRNA(Lys) + 18 Met-tRNA(Met) + 45 Phe-tRNA(Phe) + 26 Pro-tRNA(Pro) + 61 Ser-tRNA(Ser) + 41 Thr-tRNA(Thr) + 3 Trp-tRNA(Trp) + 14 Tyr-tRNA(Tyr) + 53 Val-tRNA(Val) → 3554 H+ + 3554 phosphate + 1777 ADP + 1777 GDP + 61 tRNA(Ala) + 54 tRNA(Arg) + 52 tRNA(Asn) + 64 tRNA(Asp) + tRNA(Cys) + 37 tRNA(Gln) + 93 tRNA(Glu) + 45 tRNA(Gly) + 15 tRNA(His) + 38 tRNA(Ile) + 72 tRNA(Leu) + 95 tRNA(Lys) + 18 tRNA(Met) + 45 tRNA(Phe) + 26 tRNA(Pro) + 61 tRNA(Ser) + 41 tRNA(Thr) + 3 tRNA(Trp) + 14 tRNA(Tyr) + 53 tRNA(Val) + YPR112C_peptide  (cytoplasm)

21244. r_YPR132W_peptide_translation
   586 H2O + 293 ATP + 293 GTP + 9 Ala-tRNA(Ala) + 12 Arg-tRNA(Arg) + 10 Asn-tRNA(Asn) + 4 Asp-tRNA(Asp) + 2 Cys-tRNA(Cys) + 2 Gln-tRNA(Gln) + 7 Glu-tRNA(Glu) + 16 Gly-tRNA(Gly) + 2 His-tRNA(His) + 5 Ile-tRNA(Ile) + 13 Leu-tRNA(Leu) + 22 Lys-tRNA(Lys) + 2 Met-tRNA(Met) + 6 Phe-tRNA(Phe) + 6 Pro-tRNA(Pro) + 10 Ser-tRNA(Ser) + 2 Thr-tRNA(Thr) + 2 Trp-tRNA(Trp) + Tyr-tRNA(Tyr) + 13 Val-tRNA(Val) → 586 H+ + 586 phosphate + 293 ADP + 293 GDP + 9 tRNA(Ala) + 12 tRNA(Arg) + 10 tRNA(Asn) + 4 tRNA(Asp) + 2 tRNA(Cys) + 2 tRNA(Gln) + 7 tRNA(Glu) + 16 tRNA(Gly) + 2 tRNA(His) + 5 tRNA(Ile) + 13 tRNA(Leu) + 22 tRNA(Lys) + 2 tRNA(Met) + 6 tRNA(Phe) + 6 tRNA(Pro) + 10 tRNA(Ser) + 2 tRNA(Thr) + 2 tRNA(Trp) + tRNA(Tyr) + 13 tRNA(Val) + YPR132W_peptide  (cytoplasm)

21245. r_YPR137W_peptide_translation
   2298 H2O + 1149 ATP + 1149 GTP + 32 Ala-tRNA(Ala) + 34 Arg-tRNA(Arg) + 27 Asn-tRNA(Asn) + 42 Asp-tRNA(Asp) + 6 Cys-tRNA(Cys) + 18 Gln-tRNA(Gln) + 54 Glu-tRNA(Glu) + 38 Gly-tRNA(Gly) + 8 His-tRNA(His) + 35 Ile-tRNA(Ile) + 47 Leu-tRNA(Leu) + 51 Lys-tRNA(Lys) + 6 Met-tRNA(Met) + 24 Phe-tRNA(Phe) + 19 Pro-tRNA(Pro) + 47 Ser-tRNA(Ser) + 29 Thr-tRNA(Thr) + 8 Trp-tRNA(Trp) + 18 Tyr-tRNA(Tyr) + 31 Val-tRNA(Val) → 2298 H+ + 2298 phosphate + 1149 ADP + 1149 GDP + 32 tRNA(Ala) + 34 tRNA(Arg) + 27 tRNA(Asn) + 42 tRNA(Asp) + 6 tRNA(Cys) + 18 tRNA(Gln) + 54 tRNA(Glu) + 38 tRNA(Gly) + 8 tRNA(His) + 35 tRNA(Ile) + 47 tRNA(Leu) + 51 tRNA(Lys) + 6 tRNA(Met) + 24 tRNA(Phe) + 19 tRNA(Pro) + 47 tRNA(Ser) + 29 tRNA(Thr) + 8 tRNA(Trp) + 18 tRNA(Tyr) + 31 tRNA(Val) + YPR137W_peptide  (cytoplasm)

21246. r_YPR143W_peptide_translation
   1006 H2O + 503 ATP + 503 GTP + 21 Ala-tRNA(Ala) + 12 Arg-tRNA(Arg) + 14 Asn-tRNA(Asn) + 22 Asp-tRNA(Asp) + 6 Gln-tRNA(Gln) + 36 Glu-tRNA(Glu) + 10 Gly-tRNA(Gly) + 3 His-tRNA(His) + 13 Ile-tRNA(Ile) + 17 Leu-tRNA(Leu) + 41 Lys-tRNA(Lys) + 4 Met-tRNA(Met) + 5 Phe-tRNA(Phe) + 4 Pro-tRNA(Pro) + 23 Ser-tRNA(Ser) + 9 Thr-tRNA(Thr) + 2 Tyr-tRNA(Tyr) + 9 Val-tRNA(Val) → 1006 H+ + 1006 phosphate + 503 ADP + 503 GDP + 21 tRNA(Ala) + 12 tRNA(Arg) + 14 tRNA(Asn) + 22 tRNA(Asp) + 6 tRNA(Gln) + 36 tRNA(Glu) + 10 tRNA(Gly) + 3 tRNA(His) + 13 tRNA(Ile) + 17 tRNA(Leu) + 41 tRNA(Lys) + 4 tRNA(Met) + 5 tRNA(Phe) + 4 tRNA(Pro) + 23 tRNA(Ser) + 9 tRNA(Thr) + 2 tRNA(Tyr) + 9 tRNA(Val) + YPR143W_peptide  (cytoplasm)

21247. r_YPR144C_peptide_translation
   2214 H2O + 1107 ATP + 1107 GTP + 33 Ala-tRNA(Ala) + 15 Arg-tRNA(Arg) + 36 Asn-tRNA(Asn) + 29 Asp-tRNA(Asp) + 3 Cys-tRNA(Cys) + 19 Gln-tRNA(Gln) + 39 Glu-tRNA(Glu) + 13 Gly-tRNA(Gly) + 15 His-tRNA(His) + 34 Ile-tRNA(Ile) + 75 Leu-tRNA(Leu) + 41 Lys-tRNA(Lys) + 13 Met-tRNA(Met) + 37 Phe-tRNA(Phe) + 27 Pro-tRNA(Pro) + 46 Ser-tRNA(Ser) + 24 Thr-tRNA(Thr) + 7 Trp-tRNA(Trp) + 20 Tyr-tRNA(Tyr) + 27 Val-tRNA(Val) → 2214 H+ + 2214 phosphate + 1107 ADP + 1107 GDP + 33 tRNA(Ala) + 15 tRNA(Arg) + 36 tRNA(Asn) + 29 tRNA(Asp) + 3 tRNA(Cys) + 19 tRNA(Gln) + 39 tRNA(Glu) + 13 tRNA(Gly) + 15 tRNA(His) + 34 tRNA(Ile) + 75 tRNA(Leu) + 41 tRNA(Lys) + 13 tRNA(Met) + 37 tRNA(Phe) + 27 tRNA(Pro) + 46 tRNA(Ser) + 24 tRNA(Thr) + 7 tRNA(Trp) + 20 tRNA(Tyr) + 27 tRNA(Val) + YPR144C_peptide  (cytoplasm)

21248. translate_dummyER
   52.7012 Ala-tRNA(Ala) + 18.4592 Arg-tRNA(Arg) + 11.682 Asn-tRNA(Asn) + 34.1731 Asp-tRNA(Asp) + 0.758126 Cys-tRNA(Cys) + 12.107 Gln-tRNA(Gln) + 34.667 Glu-tRNA(Glu) + 33.3575 Gly-tRNA(Gly) + 7.61572 His-tRNA(His) + 22.135 Ile-tRNA(Ile) + 34.0467 Leu-tRNA(Leu) + 32.8751 Lys-tRNA(Lys) + 5.82379 Met-tRNA(Met) + 15.3808 Phe-tRNA(Phe) + 18.9187 Pro-tRNA(Pro) + 21.2964 Ser-tRNA(Ser) + 21.9857 Thr-tRNA(Thr) + 3.26224 Trp-tRNA(Trp) + 11.7165 Tyr-tRNA(Tyr) + 30.394 Val-tRNA(Val) → 52.7012 tRNA(Ala) + 18.4592 tRNA(Arg) + 11.682 tRNA(Asn) + 34.1731 tRNA(Asp) + 0.758126 tRNA(Cys) + 12.107 tRNA(Gln) + 34.667 tRNA(Glu) + 33.3575 tRNA(Gly) + 7.61572 tRNA(His) + 22.135 tRNA(Ile) + 34.0467 tRNA(Leu) + 32.8751 tRNA(Lys) + 5.82379 tRNA(Met) + 15.3808 tRNA(Phe) + 18.9187 tRNA(Pro) + 21.2964 tRNA(Ser) + 21.9857 tRNA(Thr) + 3.26224 tRNA(Trp) + 11.7165 tRNA(Tyr) + 30.394 tRNA(Val) + dummyER_peptide  (cytoplasm)

21249. dummyER signal peptide recognition (dummyER_co_translation_TC_sec_SRPC_complex)
   dummyER_peptide → dummyER_translocate_1  (cytoplasm)

21250. dummyER signal peptide recognition (dummyER_co_translation_TC_sec_SRC_complex)
   dummyER_translocate_1 → dummyER_translocate_2  (cytoplasm)

21251. Biding of dummyER-SRPC-SRC to the translocator SEC61C SRCPC and SRC dissociation (dummyER_co_translation_TC_sec_SEC61C_complex)
   2 H2O + 2 GTP + dummyER_translocate_2 → H+ + 2 phosphate + 2 GDP + dummyER_translocate_3  (cytoplasm)

21252. Biding of dummyER-SRPC-SRC to the translocator SEC61C alternative SRCPC and SRC dissociation (dummyER_co_translation_TC_sec_SSH1C_complex)
   2 H2O + 2 GTP + dummyER_translocate_2 → H+ + 2 phosphate + 2 GDP + dummyER_translocate_3  (cytoplasm)

21253. translate_dummy
   52.7012 Ala-tRNA(Ala) + 18.4592 Arg-tRNA(Arg) + 11.682 Asn-tRNA(Asn) + 34.1731 Asp-tRNA(Asp) + 0.758126 Cys-tRNA(Cys) + 12.107 Gln-tRNA(Gln) + 34.667 Glu-tRNA(Glu) + 33.3575 Gly-tRNA(Gly) + 7.61572 His-tRNA(His) + 22.135 Ile-tRNA(Ile) + 34.0467 Leu-tRNA(Leu) + 32.8751 Lys-tRNA(Lys) + 5.82379 Met-tRNA(Met) + 15.3808 Phe-tRNA(Phe) + 18.9187 Pro-tRNA(Pro) + 21.2964 Ser-tRNA(Ser) + 21.9857 Thr-tRNA(Thr) + 3.26224 Trp-tRNA(Trp) + 11.7165 Tyr-tRNA(Tyr) + 30.394 Val-tRNA(Val) → 52.7012 tRNA(Ala) + 18.4592 tRNA(Arg) + 11.682 tRNA(Asn) + 34.1731 tRNA(Asp) + 0.758126 tRNA(Cys) + 12.107 tRNA(Gln) + 34.667 tRNA(Glu) + 33.3575 tRNA(Gly) + 7.61572 tRNA(His) + 22.135 tRNA(Ile) + 34.0467 tRNA(Leu) + 32.8751 tRNA(Lys) + 5.82379 tRNA(Met) + 15.3808 tRNA(Phe) + 18.9187 tRNA(Pro) + 21.2964 tRNA(Ser) + 21.9857 tRNA(Thr) + 3.26224 tRNA(Trp) + 11.7165 tRNA(Tyr) + 30.394 tRNA(Val) + dummy  (cytoplasm)

21254. Insulin signal peptide recognition (Insulin_co_translation_TC_sec_SRPC_complex)
   Insulin_peptide → Insulin_translocate_1  (cytoplasm)

21255. Insulin signal peptide recognition (Insulin_co_translation_TC_sec_SRC_complex)
   Insulin_translocate_1 → Insulin_translocate_2  (cytoplasm)

21256. Biding of Insulin-SRPC-SRC to the translocator SEC61C SRCPC and SRC dissociation (Insulin_co_translation_TC_sec_SEC61C_complex)
   2 H2O + 2 GTP + Insulin_translocate_2 → H+ + 2 phosphate + 2 GDP + Insulin_translocate_3  (cytoplasm)

21257. Biding of Insulin-SRPC-SRC to the translocator SEC61C alternative SRCPC and SRC dissociation (Insulin_co_translation_TC_sec_SSH1C_complex)
   2 H2O + 2 GTP + Insulin_translocate_2 → H+ + 2 phosphate + 2 GDP + Insulin_translocate_3  (cytoplasm)

21258. r_Insulin_peptide_translation
   582 H2O + 291 ATP + 291 GTP + 14 Ala-tRNA(Ala) + 3 Arg-tRNA(Arg) + 8 Asn-tRNA(Asn) + 5 Asp-tRNA(Asp) + 6 Cys-tRNA(Cys) + 4 Gln-tRNA(Gln) + 14 Glu-tRNA(Glu) + 9 Gly-tRNA(Gly) + 2 His-tRNA(His) + 8 Ile-tRNA(Ile) + 13 Leu-tRNA(Leu) + 5 Lys-tRNA(Lys) + 2 Met-tRNA(Met) + 9 Phe-tRNA(Phe) + 6 Pro-tRNA(Pro) + 11 Ser-tRNA(Ser) + 10 Thr-tRNA(Thr) + Trp-tRNA(Trp) + 5 Tyr-tRNA(Tyr) + 10 Val-tRNA(Val) → 582 H+ + 582 phosphate + 291 ADP + 291 GDP + 14 tRNA(Ala) + 3 tRNA(Arg) + 8 tRNA(Asn) + 5 tRNA(Asp) + 6 tRNA(Cys) + 4 tRNA(Gln) + 14 tRNA(Glu) + 9 tRNA(Gly) + 2 tRNA(His) + 8 tRNA(Ile) + 13 tRNA(Leu) + 5 tRNA(Lys) + 2 tRNA(Met) + 9 tRNA(Phe) + 6 tRNA(Pro) + 11 tRNA(Ser) + 10 tRNA(Thr) + tRNA(Trp) + 5 tRNA(Tyr) + 10 tRNA(Val) + Insulin_peptide  (cytoplasm)